# Cardiolipin Biosynthesis CL(16:0/16:1(9Z)/18:1(9Z)/22:0) (PW012574)

Organism: Saccharomyces cerevisiae S288C
Source: YMDB

## Reactions of these enzymes among the pathway's metabolites
1. PA(16:0/16:1(9Z)) + Hydrogen Ion + Cytidine triphosphate => Pyrophosphate + CDP-DG(16:0/16:1(9Z)); enzyme: Phosphatidate cytidylyltransferase (CDS1), Phosphatidate cytidylyltransferase, mitochondrial (TAM41)
2. CDP-DG(16:0/16:1(9Z)) + Glycerol 3-phosphate => PGP(16:0/16:1(9Z)) + Hydrogen Ion + Cytidine monophosphate; enzyme: CDP-diacylglycerol--glycerol-3-phosphate 3-phosphatidyltransferase (PGS1)
3. PGP(16:0/16:1(9Z)) + Water => Phosphate + PG(16:0/16:1(9Z)); enzyme: Phosphatidylglycerophosphatase GEP4, mitochondrial (GEP4)
4. PG(16:0/16:1(9Z)) + CDP-DG(18:1(9Z)/22:0) => Cytidine monophosphate + Hydrogen Ion + CL(16:0/16:1(9Z)/18:1(9Z)/22:0); enzyme: Cardiolipin synthase (CRD1)
5. CL(16:0/16:1(9Z)/18:1(9Z)/22:0) => 1-MLCL(0:0/16:0/16:0/16:0); enzyme: Cld1p (N1P9W4)
6. 2-MLCL(16:0/16:0/16:0/0:0) => CL(16:0/16:1(9Z)/18:1(9Z)/22:0); enzyme: Taz1p (N1NWI7)

## Proteins
Probable 1-acyl-sn-glycerol-3-phosphate acyltransferase (SLC1, YDL052C, P33333); Glycerol-3-phosphate O-acyltransferase 1 (GPT1, YBL011W, P32784); Glycerol-3-phosphate O-acyltransferase 2 (GPT2, YKR067W, P36148); Lysophospholipid acyltransferase (ALE1, YOR175C, Q08548); CDP-diacylglycerol--glycerol-3-phosphate 3-phosphatidyltransferase (PGS1, YCL004W, P25578); Phosphatidate cytidylyltransferase (CDS1, YBR029C, P38221); Cardiolipin synthase (CRD1, YDL142C, Q07560); Lipase 5 (TGL5, YOR081C, Q12043); Lipase 4 (TGL4, YKR089C, P36165); Phosphatidylglycerophosphatase GEP4, mitochondrial (GEP4, YHR100C, P38812); Taz1p (N1NWI7); Cld1p (N1P9W4); Mitochondrial distribution and morphology protein 35 (MDM35, YKL053C-A, O60200); Mitochondrial distribution and morphology protein 10 (MDM10, YAL010C, P18409); Maintenance of mitochondrial morphology protein 1 (MMM1, YLL006W, P41800); Mitochondrial distribution and morphology protein 34 (MDM34, YGL219C, P53083); Phosphatidate cytidylyltransferase, mitochondrial (TAM41, YGR046W, P53230); Protein UPS1, mitochondrial (UPS1, YLR193C, Q05776); Lysophosphatidic acid:oleoyl-CoA acyltransferase 1 (LOA1, YPR139C, Q06508); Mitochondrial distribution and morphology protein 12 (MDM12, YOL009C, Q92328)

## Metabolites
Coenzyme A; Glycerol 3-phosphate; Pyrophosphate; LPA(16:0/0:0); Cytidine triphosphate; Palmityl-CoA; Dihydroxyacetone phosphate; Cytidine monophosphate; NADPH; NADP; hexadec-2-enoyl-CoA; palmitoyl-CoA; hydron; water; phosphate; PA(16:0/16:1(9Z)); PG(16:0/16:1(9Z)); CL(16:0/16:1(9Z)/18:1(9Z)/22:0); 1-MLCL(0:0/16:0/16:0/16:0); 2-MLCL(16:0/16:0/16:0/0:0); CDP-DG(16:0/16:1(9Z)); CDP-DG(18:1(9Z)/22:0); PGP(16:0/16:1(9Z)); Glycerone phosphate